Tryptophan metabolism in an organism that the file does not name
Subsystem of ecMouseGEM (ecModels, model), a genome-scale metabolic model of an organism that the file does not name. It holds 53 reactions and 28 genes.

- 2-amino-3-carboxymuconate semialdehyde => H+ + H2O + quinolinate in the cytosol. MA-R04250, no gene assigned.
- crotonyl-CoA [mitochondria] + H2O [mitochondria] + 4.9017e-08 prot_Q8BH95 [cytosol] + 4.9017e-08 prot_Q8BMS1 [cytosol] + 4.9017e-08 prot_Q9DBM2 [cytosol] => (S)-3-hydroxybutyryl-CoA [mitochondria]. (No1), encoded by Echs1 and Ehhadh and Hadha.
- (S)-3-hydroxybutyryl-CoA [mitochondria] + NAD+ [mitochondria] + 1.5288e-07 prot_Q8BMS1 [cytosol] + 1.5288e-07 prot_O08756 [cytosol] + 1.5288e-07 prot_Q61425 [cytosol] => acetoacetyl-CoA [mitochondria] + H+ [mitochondria] + NADH [mitochondria]. (No1), encoded by Hadh and Hadha and Hsd17b10.
- acetoacetyl-CoA [mitochondria] + CoA [mitochondria] + 1.8769e-05 prot_Q8QZT1 [cytosol] => 2 acetyl-CoA [mitochondria]. (No1), encoded by Acat1.
- 2 acetyl-CoA [mitochondria] + 5.6922e-06 prot_Q8QZT1 [cytosol] => acetoacetyl-CoA [mitochondria] + CoA [mitochondria]. (reversible) (No1), encoded by Acat1.
- 3-hydroxy-L-kynurenine + H+ + 3.0525e-05 prot_O88533 => 3-hydroxykynurenamine + CO2 in the cytosol. (No1), encoded by Ddc.
- 3-hydroxykynurenamine + O2 => pmet_MA-R08092 in the cytosol. (arm), encoded by Maoa or Maob.
- 3.3307e-07 prot_Q64133 + pmet_MA-R08092 => 4,8-dihydroxyquinoline + H+ + H2O2 + NH3 in the cytosol. (No1), encoded by Maoa.
- 3.3307e-07 prot_Q8BW75 + pmet_MA-R08092 => 4,8-dihydroxyquinoline + H+ + H2O2 + NH3 in the cytosol. (No2), encoded by Maob.
- H2O + indole-3-acetaldehyde + NAD+ => pmet_MA-R08563 in the mitochondria. (arm), encoded by Aldh1b1 or Aldh2 or Aldh7a1.
- 2.4582e-05 prot_Q9CZS1 [cytosol] + pmet_MA-R08563 [mitochondria] => 2 H+ [mitochondria] + indoleacetate [mitochondria] + NADH [mitochondria]. (No1), encoded by Aldh1b1.
- 2.4582e-05 prot_P47738 [cytosol] + pmet_MA-R08563 [mitochondria] => 2 H+ [mitochondria] + indoleacetate [mitochondria] + NADH [mitochondria]. (No2), encoded by Aldh2.
- 2.4582e-05 prot_Q9DBF1 [cytosol] + pmet_MA-R08563 [mitochondria] => 2 H+ [mitochondria] + indoleacetate [mitochondria] + NADH [mitochondria]. (No3), encoded by Aldh7a1.
- AKG + kynurenine => pmet_MA-R08564 in the cytosol. (arm), encoded by Aadat or Kyat1 or Kyat3.
- 1.0825e-05 prot_Q9WVM8 + pmet_MA-R08564 => 4-(2-aminophenyl)-2,4-dioxobutanoate + glutamate in the cytosol. (No1), encoded by Aadat.
- 4-(2-aminophenyl)-2,4-dioxobutanoate => 4-hydroxy-2-quinolinecarboxylic acid + H2O in the cytosol. MA-R08565, no gene assigned.
- 3.3069e-06 prot_Q8BTY1 + pmet_MA-R08564 => 4-(2-aminophenyl)-2,4-dioxobutanoate + glutamate in the cytosol. (No2), encoded by Kyat1.
- 3.3069e-06 prot_Q71RI9 + pmet_MA-R08564 => 4-(2-aminophenyl)-2,4-dioxobutanoate + glutamate in the cytosol. (No3), encoded by Kyat3.
- H2O + melatonin => 6-hydroxymelatonin + 2 H+ in the cytosol. RE2426C (EC 3.4.21.59), no gene assigned.
- 6-hydroxymelatonin + 2 H+ => H2O + melatonin in the cytosol. RE2426C (reversible) (EC 3.4.21.59), no gene assigned.
- 4 H+ + 3 melatonin + 4 O2- => 3 formyl-N-acetyl-5-methoxykynurenamine + 2 H2O in the cytosol. RE2439C (EC 2.5.1.18), no gene assigned.
- H2O + melatonin => H+ + melatonin radical in the cytosol. RE2601C (EC 3.4.15.1), no gene assigned.
- melatonin radical => cyclic-3-hydroxymelatonin + H+ in the cytosol. RE2746C, no gene assigned.
- H+ + melatonin radical => H2O + melatonin in the cytosol. RE2601C (reversible) (EC 3.4.15.1), no gene assigned.
- H+ + melatonin + NADPH + O2 => pmet_MA-R08566 in the cytosol. (arm), encoded by Cyp1a1 or Cyp1a2 or Cyp1b1 or Cyp2c29 or Cyp2c38 or Cyp2c39 or Cyp2c65 or Cyp2c66.
- pmet_MA-R08566 + 0.00010808 prot_P00184 => 6-hydroxymelatonin + H2O + NADP+ in the cytosol. (No1), encoded by Cyp1a1.
- pmet_MA-R08566 + 0.00010808 prot_P00186 => 6-hydroxymelatonin + H2O + NADP+ in the cytosol. (No2), encoded by Cyp1a2.
- pmet_MA-R08566 + 0.00010808 prot_Q64429 => 6-hydroxymelatonin + H2O + NADP+ in the cytosol. (No3), encoded by Cyp1b1.
- pmet_MA-R08566 + 0.00010808 prot_Q64458 => 6-hydroxymelatonin + H2O + NADP+ in the cytosol. (No4), encoded by Cyp2c29.
- pmet_MA-R08566 + 0.00010808 prot_P56655 => 6-hydroxymelatonin + H2O + NADP+ in the cytosol. (No5), encoded by Cyp2c38.
- pmet_MA-R08566 + 0.00010808 prot_P56656 => 6-hydroxymelatonin + H2O + NADP+ in the cytosol. (No6), encoded by Cyp2c39.
- H2O + NAD+ + 5-hydroxyindoleacetaldehyde => pmet_MA-R00051 in the mitochondria. 5-Hydroxyindoleacetaldehyde:NAD+ Oxidoreductase, Mitochondrial (arm), encoded by Aldh1b1 or Aldh2 or Aldh4a1.
- 7.9365e-05 prot_Q9CZS1 [cytosol] + pmet_MA-R00051 [mitochondria] => 2 H+ [mitochondria] + NADH [mitochondria] + 5-hydroxyindoleacetate [mitochondria]. 5-Hydroxyindoleacetaldehyde:NAD+ Oxidoreductase, Mitochondrial (No1), encoded by Aldh1b1.
- 7.9365e-05 prot_P47738 [cytosol] + pmet_MA-R00051 [mitochondria] => 2 H+ [mitochondria] + NADH [mitochondria] + 5-hydroxyindoleacetate [mitochondria]. 5-Hydroxyindoleacetaldehyde:NAD+ Oxidoreductase, Mitochondrial (No2), encoded by Aldh2.
- 1.4775e-05 prot_Q8CHT0 [cytosol] + pmet_MA-R00051 [mitochondria] => 2 H+ [mitochondria] + NADH [mitochondria] + 5-hydroxyindoleacetate [mitochondria]. 5-Hydroxyindoleacetaldehyde:NAD+ Oxidoreductase, Mitochondrial (No3), encoded by Aldh4a1.
- AKG + kynurenine => pmet_MA-R02765 in the mitochondria. Kynurenine-Oxoglutarate Transaminase (arm), encoded by Aadat or Kyat3.
- 1.0825e-05 prot_Q9WVM8 [cytosol] + pmet_MA-R02765 [mitochondria] => glutamate [mitochondria] + H2O [mitochondria] + 4-hydroxy-2-quinolinecarboxylic acid [mitochondria]. Kynurenine-Oxoglutarate Transaminase (No1), encoded by Aadat.
- glutamate + H2O + 4-hydroxy-2-quinolinecarboxylic acid => pmet_MA-R02765_REV in the mitochondria. Kynurenine-Oxoglutarate Transaminase (reversible) (arm), encoded by Aadat or Kyat3.
- 1.0825e-05 prot_Q9WVM8 [cytosol] + pmet_MA-R02765_REV [mitochondria] => AKG [mitochondria] + kynurenine [mitochondria]. Kynurenine-Oxoglutarate Transaminase (reversible) (No1), encoded by Aadat.
- AKG [mitochondria] + 3-hydroxy-L-kynurenine [mitochondria] + 1.0825e-05 prot_Q9WVM8 [cytosol] => glutamate [mitochondria] + H2O [mitochondria] + xanthurenate [mitochondria]. Kynurenine-Oxoglutarate Transaminase (No1), encoded by Aadat.
- glutamate [mitochondria] + H2O [mitochondria] + xanthurenate [mitochondria] + 1.0825e-05 prot_Q9WVM8 [cytosol] => AKG [mitochondria] + 3-hydroxy-L-kynurenine [mitochondria]. Kynurenine-Oxoglutarate Transaminase (reversible) (No1), encoded by Aadat.
- 3.3069e-06 prot_Q71RI9 [cytosol] + pmet_MA-R02765_REV [mitochondria] => AKG [mitochondria] + kynurenine [mitochondria]. Kynurenine-Oxoglutarate Transaminase (reversible) (No2), encoded by Kyat3.
- 3.3069e-06 prot_Q71RI9 [cytosol] + pmet_MA-R02765 [mitochondria] => glutamate [mitochondria] + H2O [mitochondria] + 4-hydroxy-2-quinolinecarboxylic acid [mitochondria]. Kynurenine-Oxoglutarate Transaminase (No2), encoded by Kyat3.
- NADP+ [mitochondria] + 5-hydroxytryptophol [mitochondria] + 1.8519e-05 prot_Q8R0N6 [cytosol] => H+ [mitochondria] + NADPH [mitochondria] + 5-hydroxyindoleacetaldehyde [mitochondria]. Alcohol Dehydrogenase (No1), encoded by Adhfe1.
- H+ [mitochondria] + NADPH [mitochondria] + 5-hydroxyindoleacetaldehyde [mitochondria] + 8.1699e-06 prot_Q8R0N6 [cytosol] => NADP+ [mitochondria] + 5-hydroxytryptophol [mitochondria]. Alcohol Dehydrogenase (reversible) (No1), encoded by Adhfe1.
- GSH + 3-hydroxykynurenine-O-beta-D-glucoside => pmet_MA-R03124 in the mitochondria. Glutathione Transferase (arm), encoded by Gstk1 or Gstz1 or Mgst1.
- 2.0276e-07 prot_Q9DCM2 [cytosol] + pmet_MA-R03124 [mitochondria] => H2O [mitochondria] + glutathionyl-3-hydroxykynurenine glucoside [mitochondria]. Glutathione Transferase (No1), encoded by Gstk1.
- H2O + glutathionyl-3-hydroxykynurenine glucoside => pmet_MA-R03124_REV in the mitochondria. Glutathione Transferase (reversible) (arm), encoded by Gstk1 or Gstz1 or Mgst1.
- 1.2151e-07 prot_Q9DCM2 [cytosol] + pmet_MA-R03124_REV [mitochondria] => GSH [mitochondria] + 3-hydroxykynurenine-O-beta-D-glucoside [mitochondria]. Glutathione Transferase (reversible) (No1), encoded by Gstk1.
- 1.2151e-07 prot_Q9WVL0 [cytosol] + pmet_MA-R03124_REV [mitochondria] => GSH [mitochondria] + 3-hydroxykynurenine-O-beta-D-glucoside [mitochondria]. Glutathione Transferase (reversible) (No2), encoded by Gstz1.
- 1.2151e-07 prot_Q91VS7 [cytosol] + pmet_MA-R03124_REV [mitochondria] => GSH [mitochondria] + 3-hydroxykynurenine-O-beta-D-glucoside [mitochondria]. Glutathione Transferase (reversible) (No3), encoded by Mgst1.
- 2.0276e-07 prot_Q9WVL0 [cytosol] + pmet_MA-R03124 [mitochondria] => H2O [mitochondria] + glutathionyl-3-hydroxykynurenine glucoside [mitochondria]. Glutathione Transferase (No2), encoded by Gstz1.
- 2.0276e-07 prot_Q91VS7 [cytosol] + pmet_MA-R03124 [mitochondria] => H2O [mitochondria] + glutathionyl-3-hydroxykynurenine glucoside [mitochondria]. Glutathione Transferase (No3), encoded by Mgst1.